One subsystem of BiGGr 562_28698, a genome-scale metabolic model of Escherichia coli (genome 562.28698): 9 reactions and 10 genes.
The model file names no subsystems; reactions are grouped by the subsystem or pathway that their identifiers have in BiGG, VMH, KEGG or MetaCyc, so a group may be only a fragment of its pathway.

reaction | equation | compartment | EC | gene rule | PMID
formyltetrahydrofolate deformylase | (6R)-10-formyltetrahydrofolate(2-) + H2O -> formate + hydron + (6S)-5,6,7,8-tetrahydrofolate(2-) | cytosol | 3.5.1.10 | NGEAGJBI_03346 | -
formate-tetrahydrofolate ligase | ATP(4-) + formate + (6S)-5,6,7,8-tetrahydrofolate(2-) -> (6R)-10-formyltetrahydrofolate(2-) + ADP(3-) + phosphate | cytosol | 6.3.4.3 | - | -
methenyltetrahydrofolate cyclohydrolase | H2O + (6R)-5,10-methenyltetrahydrofolate <-> (6R)-10-formyltetrahydrofolate(2-) + hydron | cytosol | 1.5.1.15, 3.5.4.9 | NGEAGJBI_02399 | -
5,10-methylenetetrahydrofolate reductase (NADH) | 2 hydron + (6R)-5,10-methylenetetrahydrofolate(2-) + NADH(2-) -> 5-Methyltetrahydrofolate + NAD(1-) | cytosol | - | NGEAGJBI_00830 | -
Glycine Cleavage System | glycine + NAD(1-) + (6S)-5,6,7,8-tetrahydrofolate(2-) -> CO2 + (6R)-5,10-methylenetetrahydrofolate(2-) + NADH(2-) + ammonium | cytosol | 1.4.4.2, 1.8.1.4, 2.1.2.10 | NGEAGJBI_00107 and NGEAGJBI_00106 and NGEAGJBI_02006 and NGEAGJBI_00108 | -
methylenetetrahydrofolate dehydrogenase (NADP) | (6R)-5,10-methylenetetrahydrofolate(2-) + NADP(3-) <-> (6R)-5,10-methenyltetrahydrofolate + NADPH(4-) | cytosol | 1.5.1.5 | NGEAGJBI_02399 | -
Aminomethyltransferase | H2O + (6R)-5,10-methenyltetrahydrofolate -> (6S)-5-formyltetrahydrofolate(2-) + hydron | cytosol | 2.1.2.10 | NGEAGJBI_05037 | -
Aminomethyltransferase | (6S)-5-formyltetrahydrofolate(2-) + hydron -> H2O + (6R)-5,10-methenyltetrahydrofolate | cytosol | - | NGEAGJBI_00114 | -
Glycolaldehyde dehydrogenase | (Z)-1,2-ethenediol + H2O + NAD(1-) -> glycolate + 2 hydron + NADH(2-) | cytosol | 1.2.1.21 | NGEAGJBI_03711 | -

Subsystem: Folate Metabolism